A KEGG organism pathway
Organism: Plantactinospora sp. KBS50 (Prokaryotes > Bacteria > Actinomycetota > Plantactinospora)
Genes are placed on KEGG's reference pathway by orthology. The organism may not use every step.

[Reaction sequence 1]
(1) D-Glucose 1-phosphate => dTDP-glucose. dTTP + D-Glucose 1-phosphate <=> Diphosphate + dTDP-glucose (R02328, EC 2.7.7.24). Catalysed by glucose-1-phosphate thymidylyltransferase: CIK06_11025.
(2) dTDP-glucose => dTDP-4-oxo-6-deoxy-D-glucose. dTDP-glucose <=> dTDP-4-oxo-6-deoxy-D-glucose + H2O (R06513, EC 4.2.1.46). Catalysed by dTDP-glucose 4,6-dehydratase: rfbB (CIK06_11030), rfbB (CIK06_14020), CIK06_28515.
(3) dTDP-4-oxo-6-deoxy-D-glucose <=> dTDP-4-dehydro-beta-L-rhamnose (R06514, EC 5.1.3.13). Catalysed by dTDP-4-dehydrorhamnose 3,5-epimerase: CIK06_14030.
(4) dTDP-4-dehydro-beta-L-rhamnose => dTDP-L-rhamnose. dTDP-L-rhamnose + NADP+ <=> dTDP-4-dehydro-beta-L-rhamnose + NADPH + H+ (R02777, EC 1.1.1.133). Catalysed by dTDP-4-dehydrorhamnose reductase: CIK06_11420, rfbD (CIK06_14015).

[Reaction sequence 2 (genes listed for only part of it)]
(1) dTDP-4-oxo-6-deoxy-D-glucose => dTDP-3,4-dioxo-2,6-dideoxy-D-glucose. dTDP-4-oxo-6-deoxy-D-glucose <=> dTDP-3,4-dioxo-2,6-dideoxy-D-glucose + H2O (R05518, EC 4.2.1.159). Catalysed by dTDP-4-dehydro-6-deoxy-alpha-D-glucopyranose 2,3-dehydratase: CIK06_11040.
(2) dTDP-3,4-dioxo-2,6-dideoxy-D-glucose => dTDP-4-oxo-2,6-dideoxy-D-allose. dTDP-3,4-dioxo-2,6-dideoxy-D-glucose + NADPH + H+ <=> dTDP-4-oxo-2,6-dideoxy-D-allose + NADP+ (R11051, EC 1.1.1.-). Catalysed by NDP-hexose C3-ketoreductase / dTDP-4-oxo-2-deoxy-alpha-D-pentos-2-ene 2,3-reductase: CIK06_02735.
(3) dTDP-4-oxo-2,6-dideoxy-D-allose => dTDP-3-methyl-4-oxo-2,6-dideoxy-D-glucose. Reaction R08933. No gene is listed for this step.
(4) dTDP-3-methyl-4-oxo-2,6-dideoxy-D-glucose <=> dTDP-3-methyl-4-oxo-2,6-dideoxy-L-allose (R08934, EC 5.1.3.-). Catalysed by NDP-hexose 5-epimerase: CIK06_11020.
(5) dTDP-3-methyl-4-oxo-2,6-dideoxy-L-allose => dTDP-L-mycarose. Reaction R06436. No gene is listed for this step.

[Reaction sequence 3 (genes listed for only part of it)]
(1) dTDP-4-oxo-6-deoxy-D-glucose => dTDP-3,4-dioxo-2,6-dideoxy-D-glucose. Reaction R05518 (CIK06_11040), as in step 1 of reaction sequence 2.
(2) dTDP-3,4-dioxo-2,6-dideoxy-D-glucose => dTDP-4-oxo-2,6-dideoxy-D-glucose. dTDP-3,4-dioxo-2,6-dideoxy-D-glucose + NADPH + H+ <=> dTDP-4-oxo-2,6-dideoxy-D-glucose + NADP+ (R05526, EC 1.1.1.384). Catalysed by dTDP-3,4-didehydro-2,6-dideoxy-alpha-D-glucose 3-reductase: CIK06_11045.
(3) dTDP-4-oxo-2,6-dideoxy-D-glucose => dTDP-4-oxo-2,3,6-trideoxy-D-glucose. dTDP-4-oxo-2,6-dideoxy-D-glucose + Reduced ferredoxin + H+ <=> dTDP-4-oxo-2,3,6-trideoxy-D-glucose + H2O + Oxidized ferredoxin (R08930, EC 4.2.1.164). Catalysed by dTDP-4-dehydro-2,6-dideoxy-D-glucose 3-dehydratase: CIK06_11140.
(4) dTDP-4-oxo-2,3,6-trideoxy-D-glucose => dTDP-4-amino-2,3,4,6-tetradeoxy-D-glucose. Reaction R08931. No gene is listed for this step.
(5) dTDP-4-amino-2,3,4,6-tetradeoxy-D-glucose => dTDP-D-forosamine. Reaction R08932. No gene is listed for this step.

[Further reactions]
dTDP-4-oxo-2-deoxy-alpha-D-pentos-2-ene => dTDP-4-oxo-2-deoxy-beta-L-xylose. dTDP-4-oxo-2-deoxy-alpha-D-pentos-2-ene + NADPH + H+ <=> dTDP-4-oxo-2-deoxy-beta-L-xylose + NADP+ (R11474, EC 1.1.1.-). Catalysed by NDP-hexose C3-ketoreductase / dTDP-4-oxo-2-deoxy-alpha-D-pentos-2-ene 2,3-reductase: CIK06_02735.
dTDP-6-deoxy-beta-L-talose <=> dTDP-L-rhamnose (R10279, EC 5.1.3.25). Catalysed by dTDP-L-rhamnose 4-epimerase: CIK06_06490.

This pathway is Polyketide sugar unit biosynthesis - Plantactinospora sp. KBS50.
KEGG pathway plk00523
Class: Metabolism > Metabolism of terpenoids and polyketides

[Modules complete in this genome]
dTDP-L-Rha biosynthesis, Glc-1P => dTDP-L-Rha (M00793)
